One subsystem of Published model iJR904, a genome-scale metabolic model of Escherichia coli str. K-12 substr. MG1655: 82 reactions and 138 genes.
The model file names no subsystems; reactions are grouped by the subsystem or pathway that their identifiers have in BiGG, VMH, KEGG or MetaCyc, so a group may be only a fragment of its pathway.

- N-Acetyl-D-glucosamine [extraorganism] + Phosphoenolpyruvate [cytosol] => N-Acetyl-D-glucosamine 6-phosphate [cytosol] + Pyruvate [cytosol]. N-Acetyl-D-glucosamine transport via PEP:Pyr PTS, encoded by (ptsH [b2415] and crr [b2417] and ptsI [b2416] and ptsG [b1101]) or (ptsH [b2415] and ptsI [b2416] and nagE [b0679]).
- Adenosine [extraorganism] + H+ [extraorganism] => Adenosine [cytosol] + H+ [cytosol]. adenosine transport in via proton symport, encoded by nupG [b2964] or nupC [b2393].
- Adenosine [extraorganism] + H+ [extraorganism] <=> Adenosine [cytosol] + H+ [cytosol]. adenosine transport in via proton symport, reversible, encoded by xapB [b2406].
- L-Alanine [extraorganism] + ATP [cytosol] + H2O [cytosol] => ADP [cytosol] + L-Alanine [cytosol] + H+ [cytosol] + Phosphate [cytosol]. L-alanine transport via ABC system, encoded by livG [b3455] and livH [b3457] and livF [b3454] and livJ [b3460] and livM [b3456].
- L-Arabinose [extraorganism] + ATP [cytosol] + H2O [cytosol] => ADP [cytosol] + L-Arabinose [cytosol] + H+ [cytosol] + Phosphate [cytosol]. L-arabinose transport via ABC system (EC 3.6.3.17), encoded by araG [b1900] and (araH [b1898] and araH [b1899]) and araF [b1901].
- L-Arabinose [extraorganism] + H+ [extraorganism] <=> L-Arabinose [cytosol] + H+ [cytosol]. L-arabinose transport via proton symport, encoded by araE [b2841].
- L-Asparagine [extraorganism] + H+ [extraorganism] <=> L-Asparagine [cytosol] + H+ [cytosol]. L-asparagine reversible transport via proton symport, no gene assigned.
- L-Aspartate [extraorganism] + ATP [cytosol] + H2O [cytosol] => ADP [cytosol] + L-Aspartate [cytosol] + H+ [cytosol] + Phosphate [cytosol]. L-aspartate transport via ABC system (EC 3.6.3.21), encoded by gltK [b0653] and gltJ [b0654] and gltI [b0655] and gltL [b0652].
- ATP [cytosol] + Choline [extraorganism] + H2O [cytosol] => ADP [cytosol] + Choline [cytosol] + H+ [cytosol] + Phosphate [cytosol]. choline transport via ABC system, encoded by yehW [b2128] and yehY [b2130] and osmF [b2131] and yehX [b2129].
- Cytosine [extraorganism] + H+ [extraorganism] => Cytosine [cytosol] + H+ [cytosol]. cytosine transport in via proton symport, encoded by codB [b0336].
- ATP [cytosol] + L-Cysteine [extraorganism] + H2O [cytosol] => ADP [cytosol] + L-Cysteine [cytosol] + H+ [cytosol] + Phosphate [cytosol]. L-cysteine transport via ABC system (EC 3.6.3.21), no gene assigned.
- Cytidine [extraorganism] + H+ [extraorganism] => Cytidine [cytosol] + H+ [cytosol]. cytidine transport in via proton symport, encoded by nupG [b2964] or nupC [b2393].
- D-Alanine [extraorganism] + H+ [extraorganism] <=> D-Alanine [cytosol] + H+ [cytosol]. D-alanine transport via proton symport, encoded by cycA [b4208].
- Dihydroxyacetone [extraorganism] <=> Dihydroxyacetone [cytosol]. Dihydroxyacetone transport via facilitated diffusion, no gene assigned.
- ATP [cytosol] + Fe2+ [extraorganism] + H2O [cytosol] => ADP [cytosol] + Fe2+ [cytosol] + H+ [cytosol] + Phosphate [cytosol]. iron (II) transport via ABC system, encoded by feoB [b3409].
- D-Fructose [extraorganism] + Phosphoenolpyruvate [cytosol] => D-Fructose 1-phosphate [cytosol] + Pyruvate [cytosol]. D-fructose transport via PEP:Pyr PTS, encoded by ptsH [b2415] and ptsI [b2416] and fruA [b2167] and fruB [b2169].
- D-Glucose 6-phosphate [extraorganism] + 2 Phosphate [cytosol] => D-Glucose 6-phosphate [cytosol] + 2 Phosphate [extraorganism]. Glucose-6-phosphate transport via phosphate antiport, encoded by uhpT [b3666].
- D-Galactonate [extraorganism] + H+ [extraorganism] <=> D-Galactonate [cytosol] + H+ [cytosol]. D-galactonate transport via proton symport, reversible, encoded by dgoT [b3691].
- Galactitol [extraorganism] + Phosphoenolpyruvate [cytosol] => Galactitol 1-phosphate [cytosol] + Pyruvate [cytosol]. Galactitol transport via PEP:Pyr PTS, encoded by ptsH [b2415] and gatC [b2092] and gatA [b2094] and ptsI [b2416] and gatB [b2093].
- D-Galacturonate [extraorganism] + H+ [extraorganism] <=> D-Galacturonate [cytosol] + H+ [cytosol]. D-galacturonate transport via proton symport, reversible, encoded by exuT [b3093].
- ATP [cytosol] + D-Galactose [extraorganism] + H2O [cytosol] => ADP [cytosol] + D-Galactose [cytosol] + H+ [cytosol] + Phosphate [cytosol]. D-galactose transport via ABC system (EC 3.6.3.17), encoded by mglC [b2148] and mglB [b2150] and mglA [b2149].
- D-Galactose [extraorganism] + H+ [extraorganism] => D-Galactose [cytosol] + H+ [cytosol]. D-galactose transport in via proton symport, encoded by galP [b2943].
- D-Glucosamine [extraorganism] + Phosphoenolpyruvate [cytosol] => D-Glucosamine 6-phosphate [cytosol] + Pyruvate [cytosol]. D-glucosamine transport via PEP:Pyr PTS, encoded by ptsH [b2415] and ptsI [b2416] and manY [b1818] and manX [b1817] and manZ [b1819].
- D-Gluconate [extraorganism] + H+ [extraorganism] <=> D-Gluconate [cytosol] + H+ [cytosol]. D-gluconate transport via proton symport, reversible, encoded by idnT [b4265] or gntT [b3415] or gntP [b4321].
- D-Glucuronate [extraorganism] + H+ [extraorganism] <=> D-Glucuronate [cytosol] + H+ [cytosol]. D-glucuronate transport via proton symport, reversible, encoded by exuT [b3093] or kdgT [b3909].
- D-Glucose [extraorganism] + Phosphoenolpyruvate [cytosol] => D-Glucose 6-phosphate [cytosol] + Pyruvate [cytosol]. D-glucose transport via PEP:Pyr PTS, encoded by (ptsH [b2415] and crr [b2417] and ptsI [b2416] and ptsG [b1101]) or (ptsH [b2415] and ptsI [b2416] and manY [b1818] and manX [b1817] and manZ [b1819]) or (malX [b1621] and ptsH [b2415] and crr [b2417] and ptsI [b2416]).
- ATP [cytosol] + L-Glutamine [extraorganism] + H2O [cytosol] => ADP [cytosol] + L-Glutamine [cytosol] + H+ [cytosol] + Phosphate [cytosol]. L-glutamine transport via ABC system (EC 3.6.3.21), encoded by glnP [b0810] and glnH [b0811] and glnQ [b0809].
- ATP [cytosol] + L-Glutamate [extraorganism] + H2O [cytosol] => ADP [cytosol] + L-Glutamate [cytosol] + H+ [cytosol] + Phosphate [cytosol]. L-glutamate transport via ABC system (EC 3.6.3.21), encoded by gltK [b0653] and gltJ [b0654] and gltI [b0655] and gltL [b0652].
- L-Glutamate [extraorganism] + H+ [extraorganism] <=> L-Glutamate [cytosol] + H+ [cytosol]. L-glutamate transport via proton symport, reversible, encoded by gltP [b4077].
- L-Glutamate [extraorganism] + Sodium [extraorganism] => L-Glutamate [cytosol] + Sodium [cytosol]. Na+/glutamate symport, encoded by gltS [b3653].
- ATP [cytosol] + Glycine betaine [extraorganism] + H2O [cytosol] => ADP [cytosol] + Glycine betaine [cytosol] + H+ [cytosol] + Phosphate [cytosol]. Glycine betaine transport via ABC system, encoded by yehY [b2130] and yehW [b2128] and osmF [b2131] and yehX [b2129].
- Glycine betaine [extraorganism] + H+ [extraorganism] <=> Glycine betaine [cytosol] + H+ [cytosol]. Glycine betaine transport via proton symport, reversible, encoded by yeaV [b1801].
- ATP [cytosol] + Glycerol 3-phosphate [extraorganism] + H2O [cytosol] => ADP [cytosol] + Glycerol 3-phosphate [cytosol] + H+ [cytosol] + Phosphate [cytosol]. sn-Glycerol 3-phosphate transport via ABC system (EC 3.6.3.20), encoded by ugpE [b3451] and ugpB [b3453] and ugpA [b3452] and ugpC [b3450].
- Glycerol 3-phosphate [extraorganism] + Phosphate [cytosol] => Glycerol 3-phosphate [cytosol] + Phosphate [extraorganism]. Glycerol-3-phosphate : phosphate antiporter, encoded by glpT [b2240].
- H+ [extraorganism] + Hexadecanoate (n-C16:0) [extraorganism] => H+ [cytosol] + Hexadecanoate (n-C16:0) [cytosol]. Hexadecanoate transport via proton symport, encoded by fadL [b2344].
- ATP [cytosol] + H2O [cytosol] + L-Histidine [extraorganism] => ADP [cytosol] + H+ [cytosol] + L-Histidine [cytosol] + Phosphate [cytosol]. L-histidine transport via ABC system (EC 3.6.3.21), encoded by hisJ [b2309] and hisQ [b2308] and hisM [b2307] and hisP [b2306].
- H+ [extraorganism] + L-Histidine [extraorganism] <=> H+ [cytosol] + L-Histidine [cytosol]. L-histidine reversible transport via proton symport, encoded by aroP [b0112].
- ATP [cytosol] + H2O [cytosol] + L-Isoleucine [extraorganism] => ADP [cytosol] + H+ [cytosol] + L-Isoleucine [cytosol] + Phosphate [cytosol]. L-isoleucine transport via ABC system, encoded by livG [b3455] and livJ [b3460] and livH [b3457] and livF [b3454] and livM [b3456].
- H+ [extraorganism] + L-Isoleucine [extraorganism] <=> H+ [cytosol] + L-Isoleucine [cytosol]. L-isoleucine reversible transport via proton symport, encoded by brnQ [b0401].
- H+ [extraorganism] + Inosine [extraorganism] => H+ [cytosol] + Inosine [cytosol]. inosine transport in via proton symport, encoded by nupG [b2964].
- H+ [extraorganism] + Inosine [extraorganism] <=> H+ [cytosol] + Inosine [cytosol]. inosine transport in via proton symport, reversible, encoded by xapB [b2406].
- ATP [cytosol] + H2O [cytosol] + potassium [extraorganism] => ADP [cytosol] + H+ [cytosol] + potassium [cytosol] + Phosphate [cytosol]. Potassium ABC transporter (EC 3.6.3.10, 3.6.3.12), encoded by kdpA [b0698] and kdpB [b0697] and kdpC [b0696].
- ATP [cytosol] + H2O [cytosol] + L-Leucine [extraorganism] => ADP [cytosol] + H+ [cytosol] + L-Leucine [cytosol] + Phosphate [cytosol]. L-leucine transport via ABC system, encoded by (livG [b3455] and livJ [b3460] and livH [b3457] and livF [b3454] and livM [b3456]) or (livG [b3455] and livF [b3454] and livH [b3457] and livK [b3458] and livM [b3456]).
- H+ [extraorganism] + L-Leucine [extraorganism] <=> H+ [cytosol] + L-Leucine [cytosol]. L-leucine reversible transport via proton symport, encoded by brnQ [b0401].
- ATP [cytosol] + H2O [cytosol] + Maltohexaose [extraorganism] => ADP [cytosol] + H+ [cytosol] + Maltohexaose [cytosol] + Phosphate [cytosol]. maltohexaose transport via ABC system, encoded by malG [b4032] and malK [b4035] and malF [b4033] and lamB [b4036] and malE [b4034].
- ATP [cytosol] + H2O [cytosol] + Maltotriose [extraorganism] => ADP [cytosol] + H+ [cytosol] + Maltotriose [cytosol] + Phosphate [cytosol]. Maltotriose transport via ABC system (EC 3.6.3), encoded by malG [b4032] and malK [b4035] and malF [b4033] and lamB [b4036] and malE [b4034].
- ATP [cytosol] + H2O [cytosol] + Maltose [extraorganism] => ADP [cytosol] + H+ [cytosol] + Maltose [cytosol] + Phosphate [cytosol]. maltose transport via ABC system (EC 3.6.3.19), encoded by malK [b4035] and malG [b4032] and malF [b4033] and lamB [b4036] and malE [b4034].
- Maltose [extraorganism] + Phosphoenolpyruvate [cytosol] => Maltose 6'-phosphate [cytosol] + Pyruvate [cytosol]. maltose transport via PEP:Pyr PTS, encoded by malX [b1621] and ptsH [b2415] and crr [b2417] and ptsI [b2416] and lamB [b4036].
- D-Mannose [extraorganism] + Phosphoenolpyruvate [cytosol] => D-Mannose 6-phosphate [cytosol] + Pyruvate [cytosol]. D-mannose transport via PEP:Pyr PTS, encoded by ptsH [b2415] and ptsI [b2416] and manY [b1818] and manZ [b1819] and manX [b1817].
- ATP [cytosol] + H2O [cytosol] + D-Methionine [extraorganism] => ADP [cytosol] + H+ [cytosol] + D-Methionine [cytosol] + Phosphate [cytosol]. D-methionine transport via ABC system, encoded by metQ [b0197] and metN [b0199] and metI [b0198].
- ATP [cytosol] + H2O [cytosol] + L-Methionine [extraorganism] => ADP [cytosol] + H+ [cytosol] + L-Methionine [cytosol] + Phosphate [cytosol]. L-methionine transport via ABC system, encoded by metQ [b0197] and metN [b0199] and metI [b0198].
- D-Mannitol [extraorganism] + Phosphoenolpyruvate [cytosol] => D-Mannitol 1-phosphate [cytosol] + Pyruvate [cytosol]. mannitol transport via PEP:Pyr PTS, encoded by ptsH [b2415] and ptsI [b2416] and mtlA [b3599].
- 2 H+ [extraorganism] + Sodium [cytosol] => 2 H+ [cytosol] + Sodium [extraorganism]. sodium proton antiporter (H:NA is 2), encoded by nhaA [b0019].
- H+ [extraorganism] + octadecanoate (n-C18:0) [extraorganism] => H+ [cytosol] + octadecanoate (n-C18:0) [cytosol]. Octadecanoate transport via proton symport, encoded by fadL [b2344].
- H+ [extraorganism] + L-Phenylalanine [extraorganism] <=> H+ [cytosol] + L-Phenylalanine [cytosol]. L-phenylalanine reversible transport via proton symport, encoded by aroP [b0112] or pheP [b0576].
- ATP [cytosol] + H2O [cytosol] + Phosphate [extraorganism] => ADP [cytosol] + H+ [cytosol] + 2 Phosphate [cytosol]. phosphate transport via ABC system (EC 3.6.3.27), encoded by pstB [b3725] and pstC [b3727] and pstA [b3726] and pstS [b3728].
- ATP [cytosol] + H2O [cytosol] + L-Proline [extraorganism] => ADP [cytosol] + H+ [cytosol] + Phosphate [cytosol] + L-Proline [cytosol]. L-proline transport via ABC system, encoded by proX [b2679] and proV [b2677] and proW [b2678].
- ATP [cytosol] + H2O [cytosol] + Putrescine [extraorganism] => ADP [cytosol] + H+ [cytosol] + Phosphate [cytosol] + Putrescine [cytosol]. putrescine transport via ABC system (EC 3.6.3.31), encoded by (potG [b0855] and potI [b0857] and potF [b0854] and potH [b0856]) or (ydcV [b1443] and ydcU [b1442] and ydcS [b1440] and ydcT [b1441]) or (potD [b1123] and potB [b1125] and potC [b1124] and potA [b1126]).
- ATP [cytosol] + H2O [cytosol] + D-Ribose [extraorganism] => ADP [cytosol] + H+ [cytosol] + Phosphate [cytosol] + D-Ribose [cytosol]. D-ribose transport via ABC system (EC 3.6.3.17), encoded by (ytfR [b4229] and yjfF [b4231] and ytfT [b4230] and ytfQ [b4227] and ytfR [b4228]) or (rbsC [b3750] and rbsA [b3749] and rbsB [b3751] and rbsD [b3748]).
- H+ [extraorganism] + L-Serine [extraorganism] <=> H+ [cytosol] + L-Serine [cytosol]. L-serine reversible transport via proton symport, encoded by tdcC [b3116] or sdaC [b2796].
- ATP [cytosol] + H2O [cytosol] + Spermidine [extraorganism] => ADP [cytosol] + H+ [cytosol] + Phosphate [cytosol] + Spermidine [cytosol]. spermidine transport via ABC system (EC 3.6.3.31), encoded by (ydcV [b1443] and ydcU [b1442] and ydcS [b1440] and ydcT [b1441]) or (potD [b1123] and potC [b1124] and potB [b1125] and potA [b1126]).
- H+ [cytosol] + Succinate [cytosol] => H+ [extraorganism] + Succinate [extraorganism]. Succinate efflux via proton symport, encoded by dcuC [b0621].
- Succinate [cytosol] + L-tartrate [extraorganism] <=> Succinate [extraorganism] + L-tartrate [cytosol]. Tartrate/succinate antiporter, encoded by ttdT [b3063].
- Phosphoenolpyruvate [cytosol] + Sucrose [extraorganism] => Pyruvate [cytosol] + Sucrose 6-phosphate [cytosol]. sucrose transport via PEP:Pyr PTS, encoded by ptsH [b2415] and crr [b2417] and murP [b2429] and ptsI [b2416].
- ATP [cytosol] + H2O [cytosol] + Sulfate [extraorganism] => ADP [cytosol] + H+ [cytosol] + Phosphate [cytosol] + Sulfate [cytosol]. sulfate transport via ABC system (EC 3.6.3.25), encoded by (cysA [b2422] and cysP [b2425] and cysW [b2423] and cysU [b2424]) or (cysA [b2422] and cysW [b2423] and cysU [b2424] and cysZ [b2413] and sbp [b3917]).
- ATP [cytosol] + H2O [cytosol] + Taurine [extraorganism] => ADP [cytosol] + H+ [cytosol] + Phosphate [cytosol] + Taurine [cytosol]. taurine transport via ABC system (EC 3.6.3.36), encoded by tauA [b0365] and tauC [b0367] and tauB [b0366].
- H+ [extraorganism] + Thymidine [extraorganism] => H+ [cytosol] + Thymidine [cytosol]. thymidine transport in via proton symport, encoded by nupG [b2964] or nupC [b2393].
- ATP [cytosol] + H2O [cytosol] + Thiamin [extraorganism] => ADP [cytosol] + H+ [cytosol] + Phosphate [cytosol] + Thiamin [cytosol]. thiamine transport via ABC system, encoded by thiQ [b0066] and thiP [b0067] and thiB [b0068].
- H+ [extraorganism] + L-Threonine [extraorganism] <=> H+ [cytosol] + L-Threonine [cytosol]. L-threonine reversible transport via proton symport, encoded by tdcC [b3116].
- Phosphoenolpyruvate [cytosol] + Trehalose [extraorganism] => Pyruvate [cytosol] + alpha,alpha'-Trehalose 6-phosphate [cytosol]. trehalose transport via PEP:Pyr PTS (EC 2.7.1.69), encoded by ptsH [b2415] and crr [b2417] and ptsI [b2416] and treB [b4240].
- H+ [extraorganism] + L-Tryptophan [extraorganism] <=> H+ [cytosol] + L-Tryptophan [cytosol]. L-tryptophan reversible transport via proton symport, encoded by aroP [b0112] or tnaB [b3709] or mtr [b3161].
- ATP [cytosol] + H2O [cytosol] + Thiosulfate [extraorganism] => ADP [cytosol] + H+ [cytosol] + Phosphate [cytosol] + Thiosulfate [cytosol]. thiosulfate transport via ABC system (EC 3.6.3.25), encoded by (cysA [b2422] and cysW [b2423] and sbp [b3917] and cysU [b2424]) or (cysA [b2422] and cysP [b2425] and cysW [b2423] and cysU [b2424]).
- H+ [extraorganism] + tetradecanoate (n-C14:0) [extraorganism] => H+ [cytosol] + tetradecanoate (n-C14:0) [cytosol]. Tetradecanoate transport via proton symport, encoded by fadL [b2344].
- H+ [extraorganism] + L-Tyrosine [extraorganism] <=> H+ [cytosol] + L-Tyrosine [cytosol]. L-tyrosine reversible transport via proton symport, encoded by pheP [b0576] or aroP [b0112] or tyrP [b1907].
- H+ [extraorganism] + Uracil [extraorganism] => H+ [cytosol] + Uracil [cytosol]. uracil transport in via proton symport, encoded by uraA [b2497].
- ATP [cytosol] + H2O [cytosol] + L-Valine [extraorganism] => ADP [cytosol] + H+ [cytosol] + Phosphate [cytosol] + L-Valine [cytosol]. L-valine transport via ABC system, encoded by livG [b3455] and livF [b3454] and livJ [b3460] and livH [b3457] and livM [b3456].
- H+ [extraorganism] + L-Valine [extraorganism] <=> H+ [cytosol] + L-Valine [cytosol]. L-valine reversible transport via proton symport, encoded by brnQ [b0401].
- H+ [extraorganism] + Xanthine [extraorganism] => H+ [cytosol] + Xanthine [cytosol]. xanthine transport in via proton symport, encoded by xanP [b3654].
- ATP [cytosol] + H2O [cytosol] + D-Xylose [extraorganism] => ADP [cytosol] + H+ [cytosol] + Phosphate [cytosol] + D-Xylose [cytosol]. D-xylose transport via ABC system, encoded by xylH [b3568] and xylF [b3566] and xylG [b3567].
- H+ [extraorganism] + D-Xylose [extraorganism] => H+ [cytosol] + D-Xylose [cytosol]. D-xylose transport in via proton symport, encoded by xylE [b4031].
- H+ [extraorganism] + Nitrite [extraorganism] <=> H+ [cytosol] + Nitrite [cytosol]. nitrite transport in via proton symport, reversible, encoded by narK [b1223] or nirC [b3367].
- Nitrite [cytosol] + Nitrate [extraorganism] => Nitrite [extraorganism] + Nitrate [cytosol]. nitrate transport in via nitrite antiport, encoded by narK [b1223] or narU [b1469].

Genes: ptsH, crr, ptsI, ptsG, nagE, nupG, nupC, xapB, livG, livH, livF, livJ, livM, araG, araH, araF, araE, gltK, gltJ, gltI, gltL, yehW, yehY, osmF, yehX, codB, cycA, feoB, fruA, fruB, uhpT, dgoT, gatC, gatA, gatB, exuT, mglC, mglB, mglA, galP, manY, manX, manZ, idnT, gntT, gntP, kdgT, malX, glnP, glnH, glnQ, gltP, gltS, yeaV, ugpE, ugpB, ugpA, ugpC, glpT, fadL, hisJ, hisQ, hisM, hisP, aroP, brnQ, kdpA, kdpB, kdpC, livK, malG, malK, malF, lamB, malE, metQ, metN, metI, mtlA, nhaA, narK, nirC, narU, pheP, pstB, pstC, pstA, pstS, proX, proV, proW, potG, potI, potF, potH, ydcV, ydcU, ydcS, ydcT, potD, potB, potC, potA, ytfR, yjfF, ytfT, ytfQ, rbsC, rbsA, rbsB, rbsD, tdcC, sdaC, dcuC, murP, cysA, cysP, cysW, cysU, cysZ, sbp, ttdT, tauA, tauC, tauB, thiQ, thiP, thiB, treB, tnaB, mtr, tyrP, uraA, xanP, xylH, xylF, xylG, xylE

Subsystem: Transport